Vitamin B12 metabolism in Lactobacillus iners LactinV 09V1 c
Subsystem of AGORA2 Lactobacillus iners LactinV 09V1 c, a genome-scale metabolic model of Lactobacillus iners LactinV 09V1 c, version 2.01. It holds 7 reactions and 1 gene.
Reactions are grouped by the subsystem they have in other AGORA2 strains.

reaction | equation | compartment | EC | gene rule | PMID
ADCYRS: adenosylcobyric acid synthase (glutamine-hydrolysing) | Adenosyl cobyrinate diamide + 4 ATP + 4 L-glutamine + 4 Water -> adenosyl-cobyric acid + 4 ADP + 4 L-glutamate + 4 proton + 4 hydrogenphosphate | cytoplasm | 6.3.5.10 | 879299.3.716.peg | -
CBIAT: Cobinamide adenyltransferase | ATP + Cobinamide + proton <-> Adenosyl cobinamide + triphosphate(5-) | cytoplasm | 2.5.1.17 | - | -
ADOCBIK: Adenosyl cobinamide kinase | Adenosyl cobinamide + ATP -> Adenosyl cobinamide phosphate + ADP + proton | cytoplasm | 2.7.1.156 | - | -
ACBIPGT: Adenosyl cobinamide phosphate guanyltransferase | Adenosyl cobinamide phosphate + GTP + proton -> Adenosine-GDP-cobinamide + Diphosphate | cytoplasm | 2.7.1.156 | - | -
ADOCBLS: Adenosylcobalamin 5-phosphate synthase | Adenosine-GDP-cobinamide + N1-(alpha-D-ribosyl)-5,6-dimethylbenzimidazole -> Adenosylcobalamin + GMP + proton | cytoplasm | 3.1.3.73 | - | -
CPPPGO2: Oxygen Independent coproporphyrinogen-III oxidase | 2 S-Adenosyl-L-methionine + Coproporphyrinogen III -> 2 Carbon dioxide + 2 5-Deoxyadenosine + 2 L-methionine + Protoporphyrinogen IX | cytoplasm | 1.3.99.22 | - | -
RZ5PP: alpha-ribazole 5-phosphate phosphatase | N1-(5-Phospho-alpha-D-ribosyl)-5,6-dimethylbenzimidazole + Water -> hydrogenphosphate + N1-(alpha-D-ribosyl)-5,6-dimethylbenzimidazole | cytoplasm | 3.1.3.- | - | -